One subsystem of EMBL GEMs Rickettsia tamurae, a genome-scale metabolic model of Rickettsia tamurae: 9 reactions.
The model file names no subsystems; reactions are grouped by the subsystem or pathway that their identifiers have in BiGG, VMH, KEGG or MetaCyc, so a group may be only a fragment of its pathway.

- 3 H+ + (S)-Methylmalonyl-CoA + 2 NADPH + Arachidic acid -> CO2 + CoA + H2O + 2 NADP+ + Methyl behenic acid in the cytosol. FASm220, no gene assigned.
- 3 H+ + (S)-Methylmalonyl-CoA + 2 NADPH + Methyl behenic acid -> CO2 + CoA + H2O + 2 NADP+ + Dimethyl lignoceric acid in the cytosol. FASm240, no gene assigned.
- 3 H+ + (S)-Methylmalonyl-CoA + 2 NADPH + Dimethyl lignoceric acid -> CO2 + CoA + H2O + 2 NADP+ + Tri-methyl hexacosanoate in the cytosol. FASm260, no gene assigned.
- 3 H+ + (S)-Methylmalonyl-CoA + 2 NADPH + Tri-methyl hexacosanoate -> CO2 + CoA + H2O + 2 NADP+ + Tetra-methyl octacosanoate in the cytosol. FASm280, no gene assigned.
- 2 H+ + 2 Tetra-methyl octacosanoate + Phthiocerol A -> 2 H2O + Phthiocerol dimycocerosate A (Mtb) in the cytosol. PDIMAS, no gene assigned.
- 14 H+ + 2 Malonyl-CoA + 2 (S)-Methylmalonyl-CoA + 10 NADPH + Eicosanoyl-ACP (n-C20:0) -> 2 CO2 + 4 CoA + 5 H2O + 10 NADP+ + Phthiocerol precursor bound ACP in the cytosol. PREPTHS, no gene assigned.
- H2O + Phthiocerol precursor bound ACP -> Acyl carrier protein + H+ + Phthiocerol precursor in the cytosol. PREPHACPH, no gene assigned.
- H+ + Phthiocerol precursor -> CO2 + Phthiodolone in the cytosol. PHTHDLS, no gene assigned.
- S-Adenosyl-L-methionine + NADPH + Phthiodolone -> S-Adenosyl-L-homocysteine + NADP+ + Phthiocerol A in the cytosol. PHTHS, no gene assigned.

Subsystem: Membrane Metabolism